Pathway: Citrate cycle (TCA cycle) - Cupriavidus sp. Agwp_2
KEGG pathway cupa00020
Organism: Cupriavidus sp. Agwp_2 (Prokaryotes > Bacteria > Betaproteobacteria > Cupriavidus)
Genes are placed on KEGG's reference pathway by orthology. The organism may not use every step.
Class: Metabolism > Carbohydrate metabolism

[Citrate cycle (TCA cycle, Krebs cycle) (module M00009, complete in this genome)]
Step 1: Acetyl-CoA + Oxaloacetate <=> Citrate. Citrate + CoA <=> Acetyl-CoA + H2O + Oxaloacetate (R00351, EC 2.3.3.1, 2.3.3.5). Catalysed by citrate synthase: LPA45_08400, gltA (LPA45_12110); 2-methylcitrate synthase: prpC (LPA45_08700), prpC (LPA45_12155).
Step 2: Citrate <=> Isocitrate. Citrate <=> cis-Aconitate + H2O (R01325, EC 4.2.1.3). Catalysed by aconitate hydratase 2 / 2-methylisocitrate dehydratase: acnB (LPA45_24340); aconitate hydratase A / 2-methylisocitrate dehydratase: acnA (LPA45_12165). Then: Isocitrate <=> cis-Aconitate + H2O (R01900, EC 4.2.1.3). Catalysed by aconitate hydratase 2 / 2-methylisocitrate dehydratase: acnB; aconitate hydratase A / 2-methylisocitrate dehydratase: acnA. Alternatively: Citrate <=> Isocitrate (R01324, EC 4.2.1.3). Catalysed by aconitate hydratase 2 / 2-methylisocitrate dehydratase: acnB; aconitate hydratase A / 2-methylisocitrate dehydratase: acnA.
Step 3: Isocitrate => 2-Oxoglutarate. Isocitrate + NADP+ <=> Oxalosuccinate + NADPH + H+ (R01899, EC 1.1.1.42). Catalysed by isocitrate dehydrogenase: icd (LPA45_14160), LPA45_29085. Then: Oxalosuccinate <=> 2-Oxoglutarate + CO2 (R00268, EC 1.1.1.42). Catalysed by isocitrate dehydrogenase: icd, LPA45_29085. Alternatively: Isocitrate + NADP+ <=> 2-Oxoglutarate + CO2 + NADPH + H+ (R00267, EC 1.1.1.42). Catalysed by isocitrate dehydrogenase: icd, LPA45_29085.
Step 4: 2-Oxoglutarate + Enzyme N6-(lipoyl)lysine => [Dihydrolipoyllysine-residue succinyltransferase] S-succinyldihydrolipoyllysine. 2-Oxoglutarate + Thiamin diphosphate <=> 3-Carboxy-1-hydroxypropyl-ThPP + CO2 (R00621, EC 1.2.4.2). Catalysed by 2-oxoglutarate dehydrogenase E1 component: LPA45_10650. Then: 3-Carboxy-1-hydroxypropyl-ThPP + Enzyme N6-(lipoyl)lysine <=> [Dihydrolipoyllysine-residue succinyltransferase] S-succinyldihydrolipoyllysine + Thiamin diphosphate (R03316, EC 1.2.4.2). Catalysed by 2-oxoglutarate dehydrogenase E1 component: LPA45_10650. Alternatively: 2-Oxoglutarate + Enzyme N6-(lipoyl)lysine <=> [Dihydrolipoyllysine-residue succinyltransferase] S-succinyldihydrolipoyllysine + CO2 (R01700, EC 1.2.4.2). Catalysed by 2-oxoglutarate dehydrogenase E1 component: LPA45_10650.
Step 5: [Dihydrolipoyllysine-residue succinyltransferase] S-succinyldihydrolipoyllysine <=> Succinyl-CoA + Enzyme N6-(dihydrolipoyl)lysine. Succinyl-CoA + Enzyme N6-(dihydrolipoyl)lysine <=> CoA + [Dihydrolipoyllysine-residue succinyltransferase] S-succinyldihydrolipoyllysine (R02570, EC 2.3.1.61). Catalysed by 2-oxoglutarate dehydrogenase E2 component (dihydrolipoamide succinyltransferase): odhB (LPA45_10645).
Step 6: Enzyme N6-(dihydrolipoyl)lysine <=> Enzyme N6-(lipoyl)lysine. Enzyme N6-(dihydrolipoyl)lysine + NAD+ <=> Enzyme N6-(lipoyl)lysine + NADH + H+ (R07618, EC 1.8.1.4). Catalysed by dihydrolipoyl dehydrogenase: lpdA (LPA45_06200), lpdA (LPA45_10640), LPA45_21570.
Step 7: Succinyl-CoA <=> Succinate. ATP + Succinate + CoA <=> ADP + Orthophosphate + Succinyl-CoA (R00405, EC 6.2.1.5). Catalysed by succinyl-CoA synthetase alpha subunit: sucD (LPA45_02645); succinyl-CoA synthetase beta subunit: sucC (LPA45_02640). Alternatively: Succinyl-CoA + Acetate <=> Acetyl-CoA + Succinate (R10343, EC 2.8.3.18). Catalysed by succinyl-CoA:acetate CoA-transferase: LPA45_06110.
Step 8: Succinate <=> Fumarate. Quinone + Succinate <=> Hydroquinone + Fumarate (R02164, EC 1.3.5.1). Catalysed by succinate dehydrogenase flavoprotein subunit: sdhA (LPA45_08030), sdhA (LPA45_12125); succinate dehydrogenase iron-sulfur subunit: LPA45_08025, LPA45_12120; succinate dehydrogenase cytochrome b subunit: sdhC (LPA45_08040), sdhC (LPA45_12135); succinate dehydrogenase membrane anchor subunit: sdhD (LPA45_08035), sdhD (LPA45_12130).
Step 9: Fumarate <=> (S)-Malate. (S)-Malate <=> Fumarate + H2O (R01082, EC 4.2.1.2). Catalysed by fumarate hydratase, class I: LPA45_11630; fumarate hydratase, class II: fumC (LPA45_31370).
Step 10: (S)-Malate <=> Oxaloacetate. (S)-Malate + NAD+ <=> Oxaloacetate + NADH + H+ (R00342, EC 1.1.1.37). Catalysed by malate dehydrogenase: LPA45_12145.

[Pyruvate oxidation, pyruvate => acetyl-CoA (module M00307, complete in this genome)]
Step 1: Pyruvate + Thiamin diphosphate => 2-(alpha-Hydroxyethyl)thiamine diphosphate. Pyruvate + Thiamin diphosphate <=> 2-(alpha-Hydroxyethyl)thiamine diphosphate + CO2 (R00014, EC 1.2.4.1). Catalysed by pyruvate dehydrogenase E1 component: aceE (LPA45_06185), mdeB (LPA45_24820).
Step 2: 2-(alpha-Hydroxyethyl)thiamine diphosphate + Enzyme N6-(lipoyl)lysine <=> [Dihydrolipoyllysine-residue acetyltransferase] S-acetyldihydrolipoyllysine + Thiamin diphosphate (R03270, EC 1.2.4.1). Catalysed by pyruvate dehydrogenase E1 component: aceE, mdeB.
Step 3: [Dihydrolipoyllysine-residue acetyltransferase] S-acetyldihydrolipoyllysine <=> Acetyl-CoA + Enzyme N6-(dihydrolipoyl)lysine. Acetyl-CoA + Enzyme N6-(dihydrolipoyl)lysine <=> CoA + [Dihydrolipoyllysine-residue acetyltransferase] S-acetyldihydrolipoyllysine (R02569, EC 2.3.1.12). Catalysed by pyruvate dehydrogenase E2 component (dihydrolipoyllysine-residue acetyltransferase): aceF (LPA45_06190), LPA45_25550.
Alternative to steps 1-3: Pyruvate => Acetyl-CoA. Pyruvate + CoA + NAD+ <=> Acetyl-CoA + CO2 + NADH + H+ (R00209, EC 1.2.1.104). Catalysed by pyruvate dehydrogenase E1 component: aceE, mdeB; dihydrolipoyl dehydrogenase: lpdA, LPA45_21570; pyruvate dehydrogenase E2 component (dihydrolipoyllysine-residue acetyltransferase): aceF, LPA45_25550.
Step 4: Enzyme N6-(dihydrolipoyl)lysine <=> Enzyme N6-(lipoyl)lysine. Reaction R07618 (lpdA, LPA45_21570), as in step 6 of module M00009.

[Further reactions]
Oxaloacetate => Phosphoenolpyruvate. GTP + Oxaloacetate <=> GDP + Phosphoenolpyruvate + CO2 (R00431, EC 4.1.1.32). Catalysed by phosphoenolpyruvate carboxykinase (GTP): LPA45_17620.
Oxaloacetate => Phosphoenolpyruvate. ITP + Oxaloacetate <=> IDP + Phosphoenolpyruvate + CO2 (R00726, EC 4.1.1.32). Catalysed by phosphoenolpyruvate carboxykinase (GTP): LPA45_17620.
Pyruvate => Oxaloacetate. ATP + Pyruvate + HCO3- <=> ADP + Orthophosphate + Oxaloacetate (R00344, EC 6.4.1.1). Catalysed by pyruvate carboxylase: LPA45_05735.

[Modules complete in this genome]
Citrate cycle, first carbon oxidation, oxaloacetate => 2-oxoglutarate (M00010)
Citrate cycle, second carbon oxidation, 2-oxoglutarate => oxaloacetate (M00011)
Gluconeogenesis, oxaloacetate => fructose-6P (M00003)
Citrate cycle (TCA cycle, Krebs cycle) (M00009)
Pyruvate oxidation, pyruvate => acetyl-CoA (M00307)
Methylcitrate cycle (M00982)
